Pathway: Polyketide sugar unit biosynthesis - Mycobacterium sp. KMS
KEGG pathway mkm00523
Organism: Mycobacterium sp. KMS (Prokaryotes > Bacteria > Actinomycetota > Mycobacterium)
Projected from a reference pathway through KEGG orthologs, so not all of it need apply to this organism.
Class: Metabolism > Metabolism of terpenoids and polyketides

## dTDP-L-Rha biosynthesis, Glc-1P => dTDP-L-Rha (module M00793, complete in this genome)
(1) D-Glucose 1-phosphate => dTDP-glucose. dTTP + D-Glucose 1-phosphate <=> Diphosphate + dTDP-glucose (R02328, EC 2.7.7.24). Catalysed by glucose-1-phosphate thymidylyltransferase: Mkms_0446.
(2) dTDP-glucose => dTDP-4-oxo-6-deoxy-D-glucose. dTDP-glucose <=> dTDP-4-oxo-6-deoxy-D-glucose + H2O (R06513, EC 4.2.1.46). Catalysed by dTDP-glucose 4,6-dehydratase: Mkms_1082.
(3) dTDP-4-oxo-6-deoxy-D-glucose <=> dTDP-4-dehydro-beta-L-rhamnose (R06514, EC 5.1.3.13). Catalysed by dTDP-4-dehydrorhamnose 3,5-epimerase: Mkms_1081.
(4) dTDP-4-dehydro-beta-L-rhamnose => dTDP-L-rhamnose. dTDP-L-rhamnose + NADP+ <=> dTDP-4-dehydro-beta-L-rhamnose + NADPH + H+ (R02777, EC 1.1.1.133). Catalysed by dTDP-4-dehydrorhamnose reductase: Mkms_1336.

## Further reactions
* dTDP-6-deoxy-beta-L-talose <=> dTDP-L-rhamnose (R10279, EC 5.1.3.25). Catalysed by dTDP-L-rhamnose 4-epimerase: Mkms_0718.

## Modules complete in this genome
* dTDP-L-Rha biosynthesis, Glc-1P => dTDP-L-Rha (M00793)
